AGORA2 Escherichia coli 97 0003: Transport, periplasmatic (part 3 of 6)
Organism: Escherichia coli 97 0003
1140 reactions.

374. Glucuronate transport in via proton symport cerivastatin-M1-glucuronide, periplasmatic (CVM1GLUCt2pp)
   cerivastatin-M1-glucuronide [periplasm] + proton [periplasm] → cerivastatin-M1-glucuronide [cytosol] + proton [cytosol]

375. cerivastatin-M23-glucuronide diffusion extracellular to periplasm (CVM23GLUCtex)
   cerivastatin-M23-glucuronide [extracellular space] ⇌ cerivastatin-M23-glucuronide [periplasm]

376. Glucuronate transport in via proton symport cerivastatin-M23-glucuronide, periplasmatic (CVM23GLUCt2pp)
   cerivastatin-M23-glucuronide [periplasm] + proton [periplasm] → cerivastatin-M23-glucuronide [cytosol] + proton [cytosol]

377. Cyanate diffusion extracellular to periplasm (CYNTtex)
   Cyanate [extracellular space] ⇌ Cyanate [periplasm]

378. Cyanate transport via proton symport, periplasmatic (CYNTt2pp)
   Cyanate [periplasm] + proton [periplasm] → Cyanate [cytosol] + proton [cytosol]

379. Cytidine diffusion extracellular to periplasm (CYTDtex)
   Cytidine [extracellular space] ⇌ Cytidine [periplasm]

380. cytidine transport in via proton symport, periplasmatic (CYTDt2pp)
   Cytidine [periplasm] + proton [periplasm] → Cytidine [cytosol] + proton [cytosol]

381. Cytidine Transport in via Sodium Symport, periplasmatic (CYTDt4pp)
   Cytidine [periplasm] + Sodium [periplasm] → Cytidine [cytosol] + Sodium [cytosol]

382. Clonazepam diffusion extracellular to periplasm (CZPtex)
   Clonazepam [extracellular space] ⇌ Clonazepam [periplasm]

383. Deaminated Amiodarone Glucuronide (M14) diffusion extracellular to periplasm (DAA_GLCtex)
   Deaminated Amiodarone Glucuronide (M14) [extracellular space] ⇌ Deaminated Amiodarone Glucuronide (M14) [periplasm]

384. Glucuronate transport in via proton symport Deaminated Amiodarone Glucuronide (M14), periplasmatic (DAA_GLCt2pp)
   Deaminated Amiodarone Glucuronide (M14) [periplasm] + proton [periplasm] → Deaminated Amiodarone Glucuronide (M14) [cytosol] + proton [cytosol]

385. beta-glucuronidase reaction product export Deaminated Amiodarone (M5), periplasmatic (DAAtepp)
   Deaminated Amiodarone (M5) [cytosol] → Deaminated Amiodarone (M5) [periplasm]

386. Deaminated Amiodarone (M5) diffusion extracellular to periplasm (DAAtex)
   Deaminated Amiodarone (M5) [extracellular space] ⇌ Deaminated Amiodarone (M5) [periplasm]

387. 2-deoxyadenosine diffusion extracellular to periplasm (DAD_2tex)
   2-deoxyadenosine [extracellular space] ⇌ 2-deoxyadenosine [periplasm]

388. deoxyadenosine transport in via proton symport reversible, periplasmatic (DADNt2rpp)
   2-deoxyadenosine [periplasm] + proton [periplasm] ⇌ 2-deoxyadenosine [cytosol] + proton [cytosol]

389. Diclofenac Acyl Glucuronide diffusion extracellular to periplasm (DCF_GLCtex)
   Diclofenac Acyl Glucuronide [extracellular space] ⇌ Diclofenac Acyl Glucuronide [periplasm]

390. Glucuronate transport in via proton symport Diclofenac Acyl Glucuronide, periplasmatic (DCF_GLCt2pp)
   Diclofenac Acyl Glucuronide [periplasm] + proton [periplasm] → Diclofenac Acyl Glucuronide [cytosol] + proton [cytosol]

391. beta-glucuronidase reaction product export Diclofenac, periplasmatic (DCFtepp)
   Diclofenac [cytosol] → Diclofenac [periplasm]

392. Diclofenac diffusion extracellular to periplasm (DCFtex)
   Diclofenac [extracellular space] ⇌ Diclofenac [periplasm]

393. deoxycholic acid diffusion extracellular to periplasm (DCHACtex)
   deoxycholic acid [extracellular space] ⇌ deoxycholic acid [periplasm]

394. Deoxycytidine diffusion extracellular to periplasm (DCYTtex)
   Deoxycytidine [extracellular space] ⇌ Deoxycytidine [periplasm]

395. deoxycytidine transport in via proton symport reversible, periplasmatic (DCYTt2rpp)
   Deoxycytidine [periplasm] + proton [periplasm] ⇌ Deoxycytidine [cytosol] + proton [cytosol]

396. Di-N-Desethylamiodarone Glucuronide Conjugate (DDEA_Glc)  diffusion extracellular to periplasm (DDEA_GLCtex)
   Di-N-Desethylamiodarone Glucuronide Conjugate (DDEA_Glc) [extracellular space] ⇌ Di-N-Desethylamiodarone Glucuronide Conjugate (DDEA_Glc) [periplasm]

397. Glucuronate transport in via proton symport Di-N-Desethylamiodarone Glucuronide Conjugate (DDEA_Glc), periplasmatic (DDEA_GLCt2pp)
   Di-N-Desethylamiodarone Glucuronide Conjugate (DDEA_Glc) [periplasm] + proton [periplasm] → Di-N-Desethylamiodarone Glucuronide Conjugate (DDEA_Glc) [cytosol] + proton [cytosol]

398. beta-glucuronidase reaction product export Di-N-Desethylamiodarone (DDEA), periplasmatic (DDEAtepp)
   Di-N-Desethylamiodarone (DDEA) [cytosol] → Di-N-Desethylamiodarone (DDEA) [periplasm]

399. Di-N-Desethylamiodarone (DDEA)  diffusion extracellular to periplasm (DDEAtex)
   Di-N-Desethylamiodarone (DDEA) [extracellular space] ⇌ Di-N-Desethylamiodarone (DDEA) [periplasm]

400. Desmethylastemozole Glucuronide diffusion extracellular to periplasm (DES_ASTZL_GLCtex)
   Desmethylastemozole Glucuronide [extracellular space] ⇌ Desmethylastemozole Glucuronide [periplasm]

401. Glucuronate transport in via proton symport Desmethylastemozole Glucuronide, periplasmatic (DES_ASTZL_GLCt2pp)
   Desmethylastemozole Glucuronide [periplasm] + proton [periplasm] → Desmethylastemozole Glucuronide [cytosol] + proton [cytosol]

402. beta-glucuronidase reaction product export Desmethylastemizole, periplasmatic (DES_ASTZLtepp)
   Desmethylastemizole [cytosol] → Desmethylastemizole [periplasm]

403. Desmethylastemizole diffusion extracellular to periplasm (DES_ASTZLtex)
   Desmethylastemizole [extracellular space] ⇌ Desmethylastemizole [periplasm]

404. Gemcitabine diffusion extracellular to periplasm (DFDCYTDtex)
   Gemcitabine [extracellular space] ⇌ Gemcitabine [periplasm]

405. Cytidine Deaminase (Gemcitabine), periplasmatic (DFDCYTDDepp)
   Gemcitabine + Water + proton → 2,2-Difluorodeoxyuridine + Ammonium  (periplasm)

406. 2,2-Difluorodeoxyuridine diffusion extracellular to periplasm (DFDURItex)
   2,2-Difluorodeoxyuridine [extracellular space] ⇌ 2,2-Difluorodeoxyuridine [periplasm]

407. glycochenodeoxycholate diffusion extracellular to periplasm (DGCHOLtex)
   glycochenodeoxycholate [extracellular space] ⇌ glycochenodeoxycholate [periplasm]

408. Deoxyguanosine diffusion extracellular to periplasm (DGSNtex)
   Deoxyguanosine [extracellular space] ⇌ Deoxyguanosine [periplasm]

409. deoxyguanosine transport in via proton symport, periplasmatic (DGSNt2pp)
   Deoxyguanosine [periplasm] + proton [periplasm] → Deoxyguanosine [cytosol] + proton [cytosol]

410. 2,3-dihydroxicinnamic acid diffusion extracellular to periplasm (DHCINNMtex)
   2,3-dihydroxicinnamic acid [extracellular space] ⇌ 2,3-dihydroxicinnamic acid [periplasm]

411. 2,3-dihydroxicinnamic acid transport in via proton symport reversible, periplasmatic (DHCINNMt2rpp)
   2,3-dihydroxicinnamic acid [periplasm] + proton [periplasm] ⇌ 2,3-dihydroxicinnamic acid [cytosol] + proton [cytosol]

412. 3-(2,3-Dihydroxyphenyl)propanoate diffusion extracellular to periplasm (DHPPPNtex)
   3-(2,3-Dihydroxyphenyl)propanoate [extracellular space] ⇌ 3-(2,3-Dihydroxyphenyl)propanoate [periplasm]

413. 3-(2,3-Dihydroxyphenyl)propanoate transport in via proton symport reversible, periplasmatic (DHPPPNt2rpp)
   3-(2,3-Dihydroxyphenyl)propanoate [periplasm] + proton [periplasm] ⇌ 3-(2,3-Dihydroxyphenyl)propanoate [cytosol] + proton [cytosol]

414. Digoxin 16-Glucuronide diffusion extracellular to periplasm (DIGOXIN_GLCtex)
   Digoxin 16-Glucuronide [extracellular space] ⇌ Digoxin 16-Glucuronide [periplasm]

415. Glucuronate transport in via proton symport Digoxin 16-Glucuronide, periplasmatic (DIGOXIN_GLCt2pp)
   Digoxin 16-Glucuronide [periplasm] + proton [periplasm] → Digoxin 16-Glucuronide [cytosol] + proton [cytosol]

416. beta-glucuronidase reaction product export Digoxin, periplasmatic (DIGOXINtepp)
   Digoxin [cytosol] → Digoxin [periplasm]

417. Digoxin diffusion extracellular to periplasm (DIGOXINtex)
   Digoxin [extracellular space] ⇌ Digoxin [periplasm]

418. Deoxyinosine diffusion extracellular to periplasm (DINtex)
   Deoxyinosine [extracellular space] ⇌ Deoxyinosine [periplasm]

419. deoxyinosine transport in via proton symport, periplasmatic (DINSt2pp)
   Deoxyinosine [periplasm] + proton [periplasm] → Deoxyinosine [cytosol] + proton [cytosol]

420. Deleobuvir Glucuronide diffusion extracellular to periplasm (DLB_GLCtex)
   Deleobuvir Glucuronide [extracellular space] ⇌ Deleobuvir Glucuronide [periplasm]

421. Glucuronate transport in via proton symport Deleobuvir Glucuronide, periplasmatic (DLB_GLCt2pp)
   Deleobuvir Glucuronide [periplasm] + proton [periplasm] → Deleobuvir Glucuronide [cytosol] + proton [cytosol]

422. beta-glucuronidase reaction product export Deleobuvir, periplasmatic (DLBtepp)
   Deleobuvir [cytosol] → Deleobuvir [periplasm]

423. Deleobuvir diffusion extracellular to periplasm (DLBtex)
   Deleobuvir [extracellular space] ⇌ Deleobuvir [periplasm]

424. Dimethylamine diffusion extracellular to periplasm (DMAtex)
   Dimethylamine [extracellular space] ⇌ Dimethylamine [periplasm]

425. Dimethylamine transport via proton symport, reversible, periplasmatic (DMAt2rpp)
   Dimethylamine [periplasm] + proton [periplasm] ⇌ Dimethylamine [cytosol] + proton [cytosol]

426. Dimethyl sulfoxide diffusion extracellular to periplasm (DMSOtex)
   Dimethyl sulfoxide [extracellular space] ⇌ Dimethyl sulfoxide [periplasm]

427. Dimethyl sulfide diffusion extracellular to periplasm (DMStex)
   Dimethyl sulfide [extracellular space] ⇌ Dimethyl sulfide [periplasm]

428. beta-glucuronidase reaction product export 5-O-Desmethyl Donepezil, periplasmatic (DNPZ_5DEStepp)
   5-O-Desmethyl Donepezil [cytosol] → 5-O-Desmethyl Donepezil [periplasm]

429. 5-O-Desmethyl Donepezil diffusion extracellular to periplasm (DNPZ_5DEStex)
   5-O-Desmethyl Donepezil [extracellular space] ⇌ 5-O-Desmethyl Donepezil [periplasm]

430. beta-glucuronidase reaction product export 6-O-Desmethyldonepezil, periplasmatic (DNPZ_6DEStepp)
   6-O-Desmethyldonepezil [cytosol] → 6-O-Desmethyldonepezil [periplasm]

431. 6-O-Desmethyldonepezil diffusion extracellular to periplasm (DNPZ_6DEStex)
   6-O-Desmethyldonepezil [extracellular space] ⇌ 6-O-Desmethyldonepezil [periplasm]

432. Donepezil Metabolite M11 diffusion extracellular to periplasm (DNPZ_M11tex)
   Donepezil Metabolite M11 [extracellular space] ⇌ Donepezil Metabolite M11 [periplasm]

433. Glucuronate transport in via proton symport Donepezil Metabolite M11, periplasmatic (DNPZ_M11t2pp)
   Donepezil Metabolite M11 [periplasm] + proton [periplasm] → Donepezil Metabolite M11 [cytosol] + proton [cytosol]

434. Donepezil Metabolite M12 diffusion extracellular to periplasm (DNPZ_M12tex)
   Donepezil Metabolite M12 [extracellular space] ⇌ Donepezil Metabolite M12 [periplasm]

435. Glucuronate transport in via proton symport Donepezil Metabolite M12, periplasmatic (DNPZ_M12t2pp)
   Donepezil Metabolite M12 [periplasm] + proton [periplasm] → Donepezil Metabolite M12 [cytosol] + proton [cytosol]

436. Donepezil Metabolite M13 diffusion extracellular to periplasm (DNPZ_M13tex)
   Donepezil Metabolite M13 [extracellular space] ⇌ Donepezil Metabolite M13 [periplasm]

437. Glucuronate transport in via proton symport Donepezil Metabolite M13, periplasmatic (DNPZ_M13t2pp)
   Donepezil Metabolite M13 [periplasm] + proton [periplasm] → Donepezil Metabolite M13 [cytosol] + proton [cytosol]

438. Donepezil Metabolite M14 diffusion extracellular to periplasm (DNPZ_M14tex)
   Donepezil Metabolite M14 [extracellular space] ⇌ Donepezil Metabolite M14 [periplasm]

439. Glucuronate transport in via proton symport Donepezil Metabolite M14, periplasmatic (DNPZ_M14t2pp)
   Donepezil Metabolite M14 [periplasm] + proton [periplasm] → Donepezil Metabolite M14 [cytosol] + proton [cytosol]

440. beta-glucuronidase reaction product export Donepezil Metabolite M9, periplasmatic (DNPZ_M9tepp)
   Donepezil Metabolite M9 [cytosol] → Donepezil Metabolite M9 [periplasm]

441. Donepezil Metabolite M9 diffusion extracellular to periplasm (DNPZ_M9tex)
   Donepezil Metabolite M9 [extracellular space] ⇌ Donepezil Metabolite M9 [periplasm]

442. Etravarine Dihydroxylated Glucuronide diffusion extracellular to periplasm (DOH_ETR_GLCtex)
   Etravarine Dihydroxylated Glucuronide [extracellular space] ⇌ Etravarine Dihydroxylated Glucuronide [periplasm]

443. Glucuronate transport in via proton symport Etravarine Dihydroxylated Glucuronide, periplasmatic (DOH_ETR_GLCt2pp)
   Etravarine Dihydroxylated Glucuronide [periplasm] + proton [periplasm] → Etravarine Dihydroxylated Glucuronide [cytosol] + proton [cytosol]

444. beta-glucuronidase reaction product export Etravarine Dihydroxylated (M4  M5  M6), periplasmatic (DOH_ETRtepp)
   Etravarine Dihydroxylated (M4, M5, M6) [cytosol] → Etravarine Dihydroxylated (M4, M5, M6) [periplasm]

445. Etravarine Dihydroxylated (M4, M5, M6) diffusion extracellular to periplasm (DOH_ETRtex)
   Etravarine Dihydroxylated (M4, M5, M6) [extracellular space] ⇌ Etravarine Dihydroxylated (M4, M5, M6) [periplasm]

446. Dihydroxyvoriconazole Glucuronide diffusion extracellular to periplasm (DOH_VCZ_GLCtex)
   Dihydroxyvoriconazole Glucuronide [extracellular space] ⇌ Dihydroxyvoriconazole Glucuronide [periplasm]

447. Glucuronate transport in via proton symport Dihydroxyvoriconazole Glucuronide, periplasmatic (DOH_VCZ_GLCt2pp)
   Dihydroxyvoriconazole Glucuronide [periplasm] + proton [periplasm] → Dihydroxyvoriconazole Glucuronide [cytosol] + proton [cytosol]

448. beta-glucuronidase reaction product export Dihydroxyvoriconazole, periplasmatic (DOH_VCZtepp)
   Dihydroxyvoriconazole [cytosol] → Dihydroxyvoriconazole [periplasm]

449. Dihydroxyvoriconazole diffusion extracellular to periplasm (DOH_VCZtex)
   Dihydroxyvoriconazole [extracellular space] ⇌ Dihydroxyvoriconazole [periplasm]

450. 2-deoxy-D-ribose diffusion extracellular to periplasm (DRIBtex)
   2-deoxy-D-ribose [extracellular space] ⇌ 2-deoxy-D-ribose [periplasm]

451. Deoxyribose transport via ABC system, periplasmatic (DRIBabcpp)
   ATP [cytosol] + 2-deoxy-D-ribose [periplasm] + Water [cytosol] → ADP [cytosol] + 2-deoxy-D-ribose [cytosol] + proton [cytosol] + hydrogenphosphate [cytosol]

452. Deoxyuridine diffusion extracellular to periplasm (DURItex)
   Deoxyuridine [extracellular space] ⇌ Deoxyuridine [periplasm]

453. deoxyuridine transport in via proton symport, periplasmatic (DURIt2pp)
   Deoxyuridine [periplasm] + proton [periplasm] → Deoxyuridine [cytosol] + proton [cytosol]

454. Dextrorphan O-Glucuronide diffusion extracellular to periplasm (DXO_GLCtex)
   Dextrorphan O-Glucuronide [extracellular space] ⇌ Dextrorphan O-Glucuronide [periplasm]

455. Glucuronate transport in via proton symport Dextrorphan O-Glucuronide, periplasmatic (DXO_GLCt2pp)
   Dextrorphan O-Glucuronide [periplasm] + proton [periplasm] → Dextrorphan O-Glucuronide [cytosol] + proton [cytosol]

456. beta-glucuronidase reaction product export Dextrorphan, periplasmatic (DXOtepp)
   Dextrorphan [cytosol] → Dextrorphan [periplasm]

457. Dextrorphan diffusion extracellular to periplasm (DXOtex)
   Dextrorphan [extracellular space] ⇌ Dextrorphan [periplasm]

458. Efavirenz Glucuronide diffusion extracellular to periplasm (EFV_GLCtex)
   Efavirenz Glucuronide [extracellular space] ⇌ Efavirenz Glucuronide [periplasm]

459. Glucuronate transport in via proton symport Efavirenz Glucuronide, periplasmatic (EFV_GLCt2pp)
   Efavirenz Glucuronide [periplasm] + proton [periplasm] → Efavirenz Glucuronide [cytosol] + proton [cytosol]

460. beta-glucuronidase reaction product export Efavirenz, periplasmatic (EFVtepp)
   Efavirenz [cytosol] → Efavirenz [periplasm]

461. Efavirenz diffusion extracellular to periplasm (EFVtex)
   Efavirenz [extracellular space] ⇌ Efavirenz [periplasm]

462. Eltrombopag Glucuronide (M2) diffusion extracellular to periplasm (ELTR_GLCtex)
   Eltrombopag Glucuronide (M2) [extracellular space] ⇌ Eltrombopag Glucuronide (M2) [periplasm]

463. Glucuronate transport in via proton symport Eltrombopag Glucuronide (M2), periplasmatic (ELTR_GLCt2pp)
   Eltrombopag Glucuronide (M2) [periplasm] + proton [periplasm] → Eltrombopag Glucuronide (M2) [cytosol] + proton [cytosol]

464. Eltrombopag M3 (Glucuronide Conjugate) diffusion extracellular to periplasm (ELTR_M3tex)
   Eltrombopag M3 (Glucuronide Conjugate) [extracellular space] ⇌ Eltrombopag M3 (Glucuronide Conjugate) [periplasm]

465. Glucuronate transport in via proton symport Eltrombopag M3 (Glucuronide Conjugate), periplasmatic (ELTR_M3t2pp)
   Eltrombopag M3 (Glucuronide Conjugate) [periplasm] + proton [periplasm] → Eltrombopag M3 (Glucuronide Conjugate) [cytosol] + proton [cytosol]

466. Eltrombopag M4 (Glucuronide Conjugate) diffusion extracellular to periplasm (ELTR_M4tex)
   Eltrombopag M4 (Glucuronide Conjugate) [extracellular space] ⇌ Eltrombopag M4 (Glucuronide Conjugate) [periplasm]

467. Glucuronate transport in via proton symport Eltrombopag M4 (Glucuronide Conjugate), periplasmatic (ELTR_M4t2pp)
   Eltrombopag M4 (Glucuronide Conjugate) [periplasm] + proton [periplasm] → Eltrombopag M4 (Glucuronide Conjugate) [cytosol] + proton [cytosol]

468. beta-glucuronidase reaction product export Eltrombopag, periplasmatic (ELTRtepp)
   Eltrombopag [cytosol] → Eltrombopag [periplasm]

469. Eltrombopag diffusion extracellular to periplasm (ELTRtex)
   Eltrombopag [extracellular space] ⇌ Eltrombopag [periplasm]

470. 17beta-estradiol 3-glucosiduronic acid diffusion extracellular to periplasm (ESTRADIOLGLCtex)
   17beta-estradiol 3-glucosiduronic acid [extracellular space] ⇌ 17beta-estradiol 3-glucosiduronic acid [periplasm]

471. Glucuronate transport in via proton symport estradiol-17-glucuronide, periplasmatic (ESTRADIOLGLCt2ipp)
   17beta-estradiol 3-glucosiduronic acid [periplasm] + proton [periplasm] → 17beta-estradiol 3-glucosiduronic acid [cytosol] + proton [cytosol]

472. beta-glucuronidase reaction product export estradiol, periplasmatic (ESTRADIOLtepp)
   Estradiol c [cytosol] → Estradiol c [periplasm]

473. estradiol diffusion extracellular to periplasm (ESTRADIOLtex)
   Estradiol c [extracellular space] ⇌ Estradiol c [periplasm]

474. 16-Glucuronide-estriol diffusion extracellular to periplasm (ESTRIOLGLCtex)
   16-Glucuronide-estriol [extracellular space] ⇌ 16-Glucuronide-estriol [periplasm]

475. Glucuronate transport in via proton symport estriol-16-glucuronide, periplasmatic (ESTRIOLGLCt2pp)
   16-Glucuronide-estriol [periplasm] + proton [periplasm] → 16-Glucuronide-estriol [cytosol] + proton [cytosol]

476. beta-glucuronidase reaction product export estriol, periplasmatic (ESTRIOLtepp)
   Estriol c [cytosol] → Estriol c [periplasm]

477. estriol diffusion extracellular to periplasm (ESTRIOLtex)
   Estriol c [extracellular space] ⇌ Estriol c [periplasm]

478. estrone 3-glucosiduronic acid diffusion extracellular to periplasm (ESTRONEGLCtex)
   estrone 3-glucosiduronic acid [extracellular space] ⇌ estrone 3-glucosiduronic acid [periplasm]

479. Glucuronate transport in via proton symport Estrone-3-glucuronide, periplasmatic (ESTRONEGLCt2pp)
   estrone 3-glucosiduronic acid [periplasm] + proton [periplasm] → estrone 3-glucosiduronic acid [cytosol] + proton [cytosol]

480. estrone diffusion extracellular to periplasm (ESTRONEtex)
   Estrone cytosol [extracellular space] ⇌ Estrone cytosol [periplasm]

481. beta-glucuronidase reaction product export estrone, periplasmatic (ESTRONEtpp)
   Estrone cytosol [cytosol] → Estrone cytosol [periplasm]

482. etha[c] diffusion extracellular to periplasm (ETHAtex)
   Ethanolamine [extracellular space] ⇌ Ethanolamine [periplasm]

483. Ethanolamine transport in via proton symport, periplasmatic (ETHAt2pp)
   Ethanolamine [periplasm] + proton [periplasm] → Ethanolamine [cytosol] + proton [cytosol]

484. ethanesulfonate diffusion extracellular to periplasm (ETHSO3tex)
   ethanesulfonate [extracellular space] ⇌ ethanesulfonate [periplasm]

485. ethanesulfonate transport via ABC system, periplasmatic (ETHSO3abcpp)
   ATP [cytosol] + ethanesulfonate [periplasm] + Water [cytosol] → ADP [cytosol] + ethanesulfonate [cytosol] + proton [cytosol] + hydrogenphosphate [cytosol]

486. ethanol diffusion extracellular to periplasm (ETOHtex)
   Ethanol [extracellular space] ⇌ Ethanol [periplasm]

487. ethanol reversible transport via proton symport, periplasmatic (ETOHt2rpp)
   Ethanol [periplasm] + proton [periplasm] ⇌ Ethanol [cytosol] + proton [cytosol]

488. Ezetimibe Glucuronide diffusion extracellular to periplasm (EZTMB_GLCtex)
   Ezetimibe Glucuronide [extracellular space] ⇌ Ezetimibe Glucuronide [periplasm]

489. Glucuronate transport in via proton symport Ezetimibe Glucuronide, periplasmatic (EZTMB_GLCt2pp)
   Ezetimibe Glucuronide [periplasm] + proton [periplasm] → Ezetimibe Glucuronide [cytosol] + proton [cytosol]

490. beta-glucuronidase reaction product export Ezetimibe, periplasmatic (EZTMBtepp)
   Ezetimibe [cytosol] → Ezetimibe [periplasm]

491. Ezetimibe diffusion extracellular to periplasm (EZTMBtex)
   Ezetimibe [extracellular space] ⇌ Ezetimibe [periplasm]

492. formaldehyde diffusion extracellular to periplasm (FALDtex)
   formaldehyde [extracellular space] ⇌ formaldehyde [periplasm]

493. Free Diffusion, periplasmatic (r1421pp)
   formaldehyde [periplasm] ⇌ formaldehyde [cytosol]

494. 5-Fluorocytosine diffusion extracellular to periplasm (FCSNtex)
   5-Fluorocytosine [extracellular space] ⇌ 5-Fluorocytosine [periplasm]

495. 5-fluorocytosine transport via Faciliated Diffusion, periplasmatic (FCSNtpp)
   5-Fluorocytosine [periplasm] ⇌ 5-Fluorocytosine [cytosol]

496. Fe2+ diffusion extracellular to periplasm (FE2tex)
   Fe2+ [extracellular space] ⇌ Fe2+ [periplasm]

497. iron (II) transport via ABC system, periplasmatic (FE2abcpp)
   ATP [cytosol] + Fe2+ [periplasm] + Water [cytosol] → ADP [cytosol] + Fe2+ [cytosol] + proton [cytosol] + hydrogenphosphate [cytosol]

498. Fe3+ diffusion extracellular to periplasm (FE3tex)
   Fe3+ [extracellular space] ⇌ Fe3+ [periplasm]

499. iron (III) transport via ABC system, periplasmatic (FE3abcpp), EC 3.6.3.30
   ATP [cytosol] + Fe3+ [periplasm] + Water [cytosol] → ADP [cytosol] + Fe3+ [cytosol] + proton [cytosol] + hydrogenphosphate [cytosol]

500. iron III transport, periplasmatic (FE3t4pp)
   Fe3+ [periplasm] → Fe3+ [cytosol]

501. Ferrichrome diffusion extracellular to periplasm (FECRMtex)
   Ferrichrome [extracellular space] ⇌ Ferrichrome [periplasm]

502. Ferrichrome transport via ABC module, periplasmatic (FECRMabcpp), EC 3.6.3.34
   ATP [cytosol] + Ferrichrome [periplasm] + Water [cytosol] → ADP [cytosol] + Ferrichrome [cytosol] + proton [cytosol] + hydrogenphosphate [cytosol]

503. Folate secretion, periplasmatic (FOLtepp)
   Folate [cytosol] → Folate [periplasm]

504. Folate diffusion extracellular to periplasm (FOLtex)
   Folate [extracellular space] ⇌ Folate [periplasm]

505. Formate diffusion extracellular to periplasm (FORtex)
   Formate [extracellular space] ⇌ Formate [periplasm]

506. formate transport in via proton symport, periplasmatic (FORt2rpp)
   Formate [periplasm] + proton [periplasm] ⇌ Formate [cytosol] + proton [cytosol]

507. D-Fructuronate diffusion extracellular to periplasm (FRUURtex)
   D-Fructuronate [extracellular space] ⇌ D-Fructuronate [periplasm]

508. D-fructuronate transport via proton symport, reversible, periplasmatic (FRUURt2rpp)
   D-Fructuronate [periplasm] + proton [periplasm] ⇌ D-Fructuronate [cytosol] + proton [cytosol]

509. D-Fructose diffusion extracellular to periplasm (FRUtex)
   D-Fructose [extracellular space] ⇌ D-Fructose [periplasm]

510. D-fructose transport via PEP:Pyr PTS, periplasmatic (FRUptspp)
   D-Fructose [periplasm] + Phosphoenolpyruvate [cytosol] → D-Fructose 1-phosphate [cytosol] + Pyruvate [cytosol]

511. L-Fucose 1-phosphate diffusion extracellular to periplasm (FUC1P_Ltex)
   L-Fucose 1-phosphate [extracellular space] ⇌ L-Fucose 1-phosphate [periplasm]

512. Fucose 1-phosphate transport via phosphate antiport, periplasmatic (F1PPtpp)
   L-Fucose 1-phosphate [periplasm] + 2 hydrogenphosphate [cytosol] ⇌ L-Fucose 1-phosphate [cytosol] + 2 hydrogenphosphate [periplasm]

513. Fumarate diffusion extracellular to periplasm (FUMtex)
   Fumarate [extracellular space] ⇌ Fumarate [periplasm]

514. Fumarate transport via proton symport (2 H), periplasmatic (FUMt2_2pp)
   Fumarate [periplasm] + 2 proton [periplasm] → Fumarate [cytosol] + 2 proton [cytosol]

515. Fumarate transport via diffusion, periplasmatic (FUMtpp)
   Fumarate [cytosol] ⇌ Fumarate [periplasm]

516. fumarate irreversible transport via symport, periplasmatic (FUMt2pp)
   Fumarate [periplasm] + proton [periplasm] → Fumarate [cytosol] + proton [cytosol]

517. fluvstatin-glucuronide diffusion extracellular to periplasm (FVSGLUCtex)
   fluvstatin-glucuronide [extracellular space] ⇌ fluvstatin-glucuronide [periplasm]

518. Glucuronate transport in via proton symport fluvstatin-glucuronide, periplasmatic (FVSGLUCt2pp)
   fluvstatin-glucuronide [periplasm] + proton [periplasm] → fluvstatin-glucuronide [cytosol] + proton [cytosol]

519. des-isopropyl-dihydro-fluvastatin-tetranor-glucuronide diffusion extracellular to periplasm (FVSTETGLUtex)
   des-isopropyl-dihydro-fluvastatin-tetranor-glucuronide [extracellular space] ⇌ des-isopropyl-dihydro-fluvastatin-tetranor-glucuronide [periplasm]

520. Glucuronate transport in via proton symport des-isopropyl-dihydro-fluvastatin-tetranor-glucuronide, periplasmatic (FVSTETGLUt2pp)
   des-isopropyl-dihydro-fluvastatin-tetranor-glucuronide [periplasm] + proton [periplasm] → des-isopropyl-dihydro-fluvastatin-tetranor-glucuronide [cytosol] + proton [cytosol]

521. beta-glucuronidase reaction product export des-isopropyl-dihydro-fluvastatin-tetranor, periplasmatic (FVSTETtepp)
   des-isopropyl-dihydro-fluvastatin-tetranor [cytosol] → des-isopropyl-dihydro-fluvastatin-tetranor [periplasm]

522. des-isopropyl-dihydro-fluvastatin-tetranor diffusion extracellular to periplasm (FVSTETtex)
   des-isopropyl-dihydro-fluvastatin-tetranor [extracellular space] ⇌ des-isopropyl-dihydro-fluvastatin-tetranor [periplasm]

523. beta-glucuronidase reaction product export fluvastatin, periplasmatic (FVStepp)
   fluvastatin [cytosol] → fluvastatin [periplasm]

524. fluvastatin diffusion extracellular to periplasm (FVStex)
   fluvastatin [extracellular space] ⇌ fluvastatin [periplasm]

525. D-Glucose 6-phosphate diffusion extracellular to periplasm (G6Ptex)
   D-Glucose 6-phosphate [extracellular space] ⇌ D-Glucose 6-phosphate [periplasm]

526. Glucose-6-phosphate transport via phosphate antiport, periplasmatic (G6Pt6_2pp)
   D-Glucose 6-phosphate [periplasm] + 2 hydrogenphosphate [cytosol] → D-Glucose 6-phosphate [cytosol] + 2 hydrogenphosphate [periplasm]

527. D-Galactonate diffusion extracellular to periplasm (GALCTN_Dtex)
   D-Galactonate [extracellular space] ⇌ D-Galactonate [periplasm]

528. D-galactonate transport via proton symport, reversible, periplasmatic (GALCTNt2rpp)
   D-Galactonate [periplasm] + proton [periplasm] ⇌ D-Galactonate [cytosol] + proton [cytosol]

529. D-Galactarate diffusion extracellular to periplasm (GALCT_Dtex)
   D-Galactarate [extracellular space] ⇌ D-Galactarate [periplasm]

530. galactarate transport in via proton symport, periplasmatic (GALACtpp)
   D-Galactarate [periplasm] + proton [periplasm] ⇌ D-Galactarate [cytosol] + proton [cytosol]

531. galactitol diffusion extracellular to periplasm (GALTtex)
   galactitol [extracellular space] ⇌ galactitol [periplasm]

532. Galactitol transport via PEP:Pyr PTS, periplasmatic (GALTptspp)
   galactitol [periplasm] + Phosphoenolpyruvate [cytosol] → Galactitol 1-phosphate [cytosol] + Pyruvate [cytosol]

533. galacturonate transport in via proton symport, periplasmatic (GALURt2rpp)
   D-Galacturonate [cytosol] + proton [cytosol] ⇌ D-Galacturonate [periplasm] + proton [periplasm]

534. D-Galacturonate diffusion extracellular to periplasm (GALURtex)
   D-Galacturonate [extracellular space] ⇌ D-Galacturonate [periplasm]

535. D-Galactose diffusion extracellular to periplasm (GALtex)
   D-Galactose [extracellular space] ⇌ D-Galactose [periplasm]

536. D-galactose transport via ABC system, periplasmatic (GALabcpp), EC 3.6.3.17
   ATP [cytosol] + D-Galactose [periplasm] + Water [cytosol] → ADP [cytosol] + D-Galactose [cytosol] + proton [cytosol] + hydrogenphosphate [cytosol]

537. Galactose Transport (Uniport), periplasmatic (GALt1rpp)
   D-Galactose [periplasm] ⇌ D-Galactose [cytosol]

538. D-Galactose Transport via Proton Symport, periplasmatic (GALt2_2ipp)
   D-Galactose [periplasm] + 2 proton [periplasm] → D-Galactose [cytosol] + 2 proton [cytosol]

539. D-Glucosamine diffusion extracellular to periplasm (GAMtex)
   D-Glucosamine [extracellular space] ⇌ D-Glucosamine [periplasm]

540. D-glucosamine transport via PEP:Pyr PTS, periplasmatic (GAMptspp)
   D-Glucosamine [periplasm] + Phosphoenolpyruvate [cytosol] → D-Glucosamine 6-phosphate [cytosol] + Pyruvate [cytosol]

541. gamma-butyrobetaine transport, periplasmatic (GBBTNtpp)
   gamma-butyrobetaine [cytosol] → gamma-butyrobetaine [periplasm]

542. Glycocholate diffusion extracellular to periplasm (GCHOLAtex)
   glycocholate [extracellular space] ⇌ glycocholate [periplasm]

543. glucuronide-conjugate of 3-methoxy-acetaminophen diffusion extracellular to periplasm (GLC3MEACPtex)
   glucuronide-conjugate of 3-methoxy-acetaminophen [extracellular space] ⇌ glucuronide-conjugate of 3-methoxy-acetaminophen [periplasm]

544. Glucuronate transport in via proton symport glucuronide-conjugate of 3-methoxy-acetaminophen, periplasmatic (GLC3MEACPt2pp)
   glucuronide-conjugate of 3-methoxy-acetaminophen [periplasm] + proton [periplasm] → glucuronide-conjugate of 3-methoxy-acetaminophen [cytosol] + proton [cytosol]

545. D-gluconate diffusion extracellular to periplasm (GLCNtex)
   D-gluconate [extracellular space] ⇌ D-gluconate [periplasm]

546. D-gluconate transport via proton symport, reversible, periplasmatic (GLCNt2rpp)
   D-gluconate [periplasm] + proton [periplasm] ⇌ D-gluconate [cytosol] + proton [cytosol]

547. D-glucarate(2-) diffusion extracellular to periplasm (GLCRtex)
   D-glucarate(2-) [extracellular space] ⇌ D-glucarate(2-) [periplasm]

548. glucarate transport in via proton symport, periplasmatic (GLCRt2pp)
   D-glucarate(2-) [periplasm] + proton [periplasm] ⇌ D-glucarate(2-) [cytosol] + proton [cytosol]

549. D-glucuronate diffusion extracellular to periplasm (GLCURtex)
   D-glucuronate [extracellular space] ⇌ D-glucuronate [periplasm]

550. glucuronate transport in via proton symport, periplasmatic (GLCURt2rpp)
   D-glucuronate [periplasm] + proton [periplasm] ⇌ D-glucuronate [cytosol] + proton [cytosol]

551. D-glucose diffusion extracellular to periplasm (GLC_Dtex)
   D-glucose [extracellular space] ⇌ D-glucose [periplasm]

552. D-glucose transport via ABC system, periplasmatic (GLCabcpp), EC 3.6.3.17
   ATP [cytosol] + D-glucose [periplasm] + Water [cytosol] → ADP [cytosol] + D-glucose [cytosol] + proton [cytosol] + hydrogenphosphate [cytosol]

553. D-glucose transport via PEP:Pyr PTS, periplasmatic (GLCptspp)
   D-glucose [periplasm] + Phosphoenolpyruvate [cytosol] → D-Glucose 6-phosphate [cytosol] + Pyruvate [cytosol]

554. L-glutamine diffusion extracellular to periplasm (GLN_Ltex)
   L-glutamine [extracellular space] ⇌ L-glutamine [periplasm]

555. L-glutamine transport via ABC system, periplasmatic (GLNabcpp), EC 3.6.3.21
   ATP [cytosol] + L-glutamine [periplasm] + Water [cytosol] → ADP [cytosol] + L-glutamine [cytosol] + proton [cytosol] + hydrogenphosphate [cytosol]

556. L-glutamine reversible transport via proton symport, periplasmatic (GLNt2rpp)
   L-glutamine [periplasm] + proton [periplasm] ⇌ L-glutamine [cytosol] + proton [cytosol]

557. Galantamine Glucuronide diffusion extracellular to periplasm (GLTMN_GLCtex)
   Galantamine Glucuronide [extracellular space] ⇌ Galantamine Glucuronide [periplasm]

558. Glucuronate transport in via proton symport Galantamine Glucuronide, periplasmatic (GLTMN_GLCt2pp)
   Galantamine Glucuronide [periplasm] + proton [periplasm] → Galantamine Glucuronide [cytosol] + proton [cytosol]

559. beta-glucuronidase reaction product export Galantamine, periplasmatic (GLTMNtepp)
   Galantamine [cytosol] → Galantamine [periplasm]

560. Galantamine diffusion extracellular to periplasm (GLTMNtex)
   Galantamine [extracellular space] ⇌ Galantamine [periplasm]

561. L-glutamate diffusion extracellular to periplasm (GLU_Ltex)
   L-glutamate [extracellular space] ⇌ L-glutamate [periplasm]

562. L-glutamate transport via ABC system, periplasmatic (GLUabcpp), EC 3.6.3.21
   ATP [cytosol] + L-glutamate [periplasm] + Water [cytosol] → ADP [cytosol] + L-glutamate [cytosol] + proton [cytosol] + hydrogenphosphate [cytosol]

563. L-glutamate transport in via proton symport, periplasmatic (GLUt2pp)
   L-glutamate [periplasm] + proton [periplasm] → L-glutamate [cytosol] + proton [cytosol]

564. Major Facilitator (Mfs) Tcdb:2.A.18.6.3, periplasmatic (r1144pp)
   L-glutamate [periplasm] + Sodium [periplasm] → L-glutamate [cytosol] + Sodium [cytosol]

565. Glycyl-L-asparagine diffusion extracellular to periplasm (GLYASNtex)
   Glycyl-L-asparagine [extracellular space] ⇌ Glycyl-L-asparagine [periplasm]

566. Glycyl-L-asparagine transport via ABC system, periplasmatic (GLYASNabcpp)
   ATP [cytosol] + Glycyl-L-asparagine [periplasm] + Water [cytosol] → ADP [cytosol] + Glycyl-L-asparagine [cytosol] + proton [cytosol] + hydrogenphosphate [cytosol]

567. Glycyl-L-aspartate diffusion extracellular to periplasm (GLYASPtex)
   Glycyl-L-aspartate [extracellular space] ⇌ Glycyl-L-aspartate [periplasm]

568. Glycyl-L-aspartate transport via ABC system, periplasmatic (GLYASPabcpp)
   ATP [cytosol] + Glycyl-L-aspartate [periplasm] + Water [cytosol] → ADP [cytosol] + Glycyl-L-aspartate [cytosol] + proton [cytosol] + hydrogenphosphate [cytosol]